bin30.fa_assembly.RAST.mdl (vicru93/Community-scale-metabolic-modelling-in-AD), a genome-scale metabolic model of an organism or community that the file does not name: subsystems with one or two reactions
The model file names no subsystems; reactions are grouped by the subsystem or pathway that their identifiers have in BiGG, VMH, KEGG or MetaCyc, so a group may be only a fragment of its pathway.

Amino Acid Metabolism
- H2O + gly-asp-L ⇌ Glycine + L-Aspartate in the cytosol. aminopeptidase (EC 3.4.13.18), encoded by bin30.fa_assembly.RAST.CDS.368_mRNA and bin30.fa_assembly.RAST.CDS.368.
- H2O + gly-glu-L ⇌ L-Glutamate + Glycine in the cytosol. methionyl aminopeptidase, encoded by bin30.fa_assembly.RAST.CDS.368_mRNA and bin30.fa_assembly.RAST.CDS.368.

Murein Recycling
- H2O + two disacharide linked murein units, tetrapeptide corsslinked tetrapeptide (A2pm->D-ala) (middle of chain) ⇌ two linked disacharide tetrapeptide murein units (uncrosslinked, middle of chain) in the cytosol. murein D,D-endopeptidase (murein4px4p) (periplasm), encoded by bin30.fa_assembly.RAST.CDS.48 and bin30.fa_assembly.RAST.CDS.48_mRNA.
- H2O + three disacharide linked murein units (tetrapeptide crosslinked tetrapeptide (A2pm->D-ala) & tetrapeptide corsslinked tetrapeptide (A2pm->D-ala)) (middle of chain) ⇌ three disacharide linked murein units (tetrapeptide crosslinked tetrapeptide (A2pm->D-ala), one uncrosslinked tetrapaptide) (middle of chain) in the cytosol. murein D,D-endopeptidase (murein4px4px4p) (periplasm), encoded by bin30.fa_assembly.RAST.CDS.48 and bin30.fa_assembly.RAST.CDS.48_mRNA.

Murein Biosynthesis
- H2O + two linked disacharide pentapeptide and tetrapeptide murein units (uncrosslinked, middle of chain) ⇌ D-Alanine + two linked disacharide tetrapeptide murein units (uncrosslinked, middle of chain) in the cytosol. murein D,D-carboxypeptidase (murein5p4p) (periplasm) (EC 3.4.16.4), encoded by bin30.fa_assembly.RAST.CDS.48 and bin30.fa_assembly.RAST.CDS.48_mRNA.
- H2O + two disacharide linked murein units, pentapeptide crosslinked tetrapeptide (A2pm->D-ala) (middle of chain) ⇌ D-Alanine + two disacharide linked murein units, tetrapeptide corsslinked tetrapeptide (A2pm->D-ala) (middle of chain) in the cytosol. murein D,D-carboxypeptidase (murein5px4p) (periplasm) (EC 3.4.16.4), encoded by bin30.fa_assembly.RAST.CDS.48 and bin30.fa_assembly.RAST.CDS.48_mRNA.

Starch and sucrose metabolism
- H2O + Trehalose 6-phosphate → Phosphate + TRHL in the cytosol. Trehalose-6-phosphate phosphohydrolase (EC 3.1.3.12), encoded by bin30.fa_assembly.RAST.CDS.676_mRNA and bin30.fa_assembly.RAST.CDS.676.

Carbon fixation in photosynthetic organisms
- H2O + CO2 + D-Ribulose 1,5-bisphosphate ⇌ 2 H+ + 2 3-Phosphoglycerate in the cytosol. 3-phospho-D-glycerate carboxy-lyase (dimerizing; D-ribulose-1,5-bisphosphate-forming) (EC 4.1.1.39), encoded by bin30.fa_assembly.RAST.CDS.520_mRNA and bin30.fa_assembly.RAST.CDS.520.

Alternate Carbon Metabolism
- D-mannose-6-phosphate ⇌ D-fructose-6-phosphate in the cytosol. D-mannose-6-phosphate aldose-ketose-isomerase (EC 5.3.1.8), encoded by bin30.fa_assembly.RAST.CDS.146 and bin30.fa_assembly.RAST.CDS.146_mRNA.
- N-Acetyl-D-glucosamine1-phosphate + 2 H+ + UMP → H2O + UDP-N-acetylglucosamine in the cytosol. UDP-N-acetyl-D-glucosamine pyrophosphohydrolase (periplasm) (EC 3.6.1.45), no gene assigned.

enterobacterial common antigen biosynthesis
- UDP-N-acetylglucosamine + Undecaprenylphosphate ⇌ UMP + Undecaprenyl diphospho N-acetyl-glucosamine in the cytosol. UDP-N-acetyl-D-glucosamine:undecaprenyl-phosphate N-acetyl-D-glucosamine phosphotransferase (EC 2.7.8.33), encoded by bin30.fa_assembly.RAST.CDS.462 and bin30.fa_assembly.RAST.CDS.462_mRNA.

Nucleotide Metabolism
- AMP + Triphosphate ⇌ ADP + PPi in the cytosol. adenylate kinase (Inorganic triphosphate), encoded by bin30.fa_assembly.RAST.CDS.562 and bin30.fa_assembly.RAST.CDS.562_mRNA.

thioredoxin pathway
- NADP + Red-Thioredoxin ⇌ NADPH + H+ + Ox-Thioredoxin in the cytosol. NADPH-thioredoxin reductase (EC 1.8.1.9), encoded by bin30.fa_assembly.RAST.CDS.366_mRNA and bin30.fa_assembly.RAST.CDS.366.

thiazole component of thiamine diphosphate biosynthesis I
- L-Cysteine + Sulfur-Carrier-Proteins-ThiI → L-Alanine + C15812 in the cytosol. cysteine:[ThiI sulfur-carrier protein]-L-cysteine sulfurtransferase desulfurase, encoded by bin30.fa_assembly.RAST.CDS.139 and bin30.fa_assembly.RAST.CDS.139_mRNA.

Nitrogen metabolism
- 2 H+ + Carbamate → CO2 + NH3 in the cytosol. carbamate hydro-lyase (EC 3.5.1.110, 4.2.1.104), no gene assigned.
- H2O + CO2 → H2CO3 + H+ in the cytosol. carbonate hydro-lyase (carbon-dioxide-forming) (EC 4.2.1.1), no gene assigned.

Lysine degradation
- 2-Oxo-6-aminocaproate → H2O + H+ + delta1-Piperideine-2-carboxylate in the cytosol. 6-Amino-2-oxohexanoate cyclation, no gene assigned.

Tryptophan metabolism
- 2-Amino-3-carboxymuconate semialdehyde → H2O + Quinolinate in the cytosol. rxn02989, no gene assigned.

Nucleotide Salvage Pathway
- H2O + ATP + H+ → NH3 + ITP in the cytosol. ATP aminohydrolase (EC 3.5.4.18), no gene assigned.

aminopropanol phosphate biosynthesis II
- H+ + L-2-Amino-acetoacetate → CO2 + Aminoacetone in the cytosol. L-2-amino-3-oxobutanoate decarboxylation (spontaneous), no gene assigned.

L-lysine degradation VII
- H2O2 + 2-Oxo-6-aminocaproate → H2O + CO2 + 5-Aminopentanoate in the cytosol. RXN-8243, no gene assigned.

Transport, Outer Membrane Porin
- Sulfite [cytosol] ⇌ Sulfite [extracellular space]. sulfite transport via diffusion (extracellular to periplasm), no gene assigned.
- L-Tryptophan [extracellular space] → L-Tryptophan [cytosol]. tryptophan uptake, no gene assigned.

Phenylalanine metabolism
- NAD + CoA + Acetaldehyde → NADH + Acetyl-CoA + H+ in the cytosol. acetaldehyde:NAD+ oxidoreductase (CoA-acetylating) (EC 1.2.1.10), no gene assigned.

Propanoate metabolism
- Acetyl-CoA + Oxaloacetate → Malonyl-CoA + Pyruvate in the cytosol. Malonyl-CoA:pyruvate carboxytransferase (EC 2.1.3.1), no gene assigned.
- 2-Oxobutyrate + NH3 → 1-Aminocyclopropane-1-carboxylate + H2O in the cytosol. 1-aminocyclopropane-1-carboxylate aminohydrolase (isomerizing) (EC 4.1.99.4, 3.5.99.7), no gene assigned.

NAD/NADH phosphorylation and dephosphorylation
- ATP + NADH → NADPH + ADP + H+ in the cytosol. ATP:NADH 2'-phosphotransferase (EC 2.7.1.86), no gene assigned.

Transport, Vacuolar
- L-Glutamine [extracellular space] + H+ [extracellular space] → L-Glutamine [cytosol] + H+ [cytosol]. L-glutamine reversible transport via proton symport, no gene assigned.

superpathway of (Kdo)2-lipid A biosynthesis
- D-Ribulose5-phosphate → D-Arabinose5-phosphate in the cytosol. D-arabinose-5-phosphate aldose-ketose-isomerase (EC 5.3.1.13), no gene assigned.

(aminomethyl)phosphonate degradation
- H2O + PPi → 2 Phosphate + H+ in the cytosol. diphosphate phosphohydrolase (EC 3.6.1.1), no gene assigned.

Cofactor Metabolism
- sirohydrochlorin 2 + Fe2+ → 2 H+ + Siroheme in the cytosol. sirohydrochlorin ferrochetalase, no gene assigned.

Threonine and Lysine Metabolism
- NADPH + NH3 + 2 H+ + tetrahydrodipicolinate → meso-2,6-Diaminopimelate + NADP in the cytosol. diaminopimelate dehydrogenase, no gene assigned.

Insect hormone biosynthesis
- S-Adenosyl-homocysteine + Juvenile hormone III → Juvenile hormone III acid + S-Adenosyl-L-methionine in the cytosol. rxn11537 (EC 2.1.1.-), no gene assigned.
- H+ + Methanol + Juvenile hormone III acid → H2O + Juvenile hormone III in the cytosol. juvenile hormone III acylhydrolase (EC 3.1.1.59), no gene assigned.

Membrane Lipid Metabolism
- Dodecanoyl-ACP + Malonyl-acyl-carrierprotein- + NADPH → HMA + NADP + CO2 + ACP in the cytosol. 3-hydroxy-myristoyl-ACP synthesis, no gene assigned.

iron reduction and absorption
- NADH + 2 fe3 → NAD + H+ + 2 Fe2+ in the cytosol. Fe2+:NAD+ oxidoreductase (EC 1.16.1.7), no gene assigned.

Taurine and hypotaurine metabolism
- ATP + Acetate → Acetylphosphate + ADP in the cytosol. ATP:acetate phosphotransferase (EC 2.7.2.1, 2.7.2.15), no gene assigned.

Purine and Pyrimidine Biosynthesis
- S-Dihydroorotate + Menaquinone 8 → Orotate + Menaquinol 8 in the cytosol. dihydroorotic acid (menaquinone-8) (EC 1.3.3.1), no gene assigned.
- GMP + H+ + dATP → GDP + dADP in the cytosol. guanylate kinase (GMP:dATP), no gene assigned.

ATP-driven transport
- H2O [cytosol] + ATP [cytosol] + L-Serine [extracellular space] → ADP [cytosol] + Phosphate [cytosol] + L-Serine [cytosol] + H+ [cytosol]. ATP phosphohydrolase (polar-amino-acid-importing) (EC 3.6.3.21), no gene assigned.

Valine, leucine, and isoleucine metabolism
- NAD + 2-Isopropylmalate → NADH + CO2 + 4MOP in the cytosol. 3-isopropylmalate dehydrogenase, no gene assigned.

Methane metabolism
- Formaldehyde + 2 H+ + 2 Cytochrome c2+ → Methanol + 2 Cytochrome c3+ in the cytosol. methanol:ferricytochrome-c oxidoreductase (EC 1.1.2.7), no gene assigned.

L-lysine biosynthesis I
- L-Aspartate4-semialdehyde + Pyruvate → Dihydrodipicolinate + 2 H2O + H+ in the cytosol. L-Aspartate-4-semialdehyde hydro-lyase (adding pyruvate and cyclizing) (EC 4.2.1.52), no gene assigned.

Teichoic acid biosynthesis
- all-trans-Hexaprenyl diphosphate + Isopentenyldiphosphate → PPi + H+ + all-trans-Heptaprenyl diphosphate in the cytosol. trans-hexaprenyltranstransferase (EC 2.5.1.30, 2.5.1.-), no gene assigned.

Riboflavin metabolism
- ATP + Riboflavin → FMN + ADP + H+ in the cytosol. ATP:riboflavin 5'-phosphotransferase (EC 2.7.1.26), no gene assigned.
- AMP + FMN + 2 H+ → H2O + FAD in the cytosol. FAD nucleotidohydrolase (EC 3.6.1.9, 3.6.1.18), no gene assigned.

Oxidative Phosphorylation
- Ubiquinol-8 [cytosol] + 0.5 O2 [cytosol] + 2.5 H+ [cytosol] → H2O [cytosol] + 2.5 H+ [extracellular space] + Ubiquinone-8 [cytosol]. cytochrome oxidase bo3 (ubiquinol-8: 2.5 protons), no gene assigned.
- NADH [cytosol] + 3.8 H+ [cytosol] + 2-Demethylmenaquinone 8 [cytosol] → NAD [cytosol] + 2.8 H+ [extracellular space] + 2-Demethylmenaquinol 8 [cytosol]. NADH dehydrogenase (demethylmenaquinone-8 & 2.8 protons) (EC 1.6.5.3), no gene assigned.

Phenylalanine, tyrosine and tryptophan biosynthesis
- Chorismate → Prephenate in the cytosol. Chorismate pyruvatemutase (EC 5.4.99.5), no gene assigned.
- H+ + Prephenate → H2O + CO2 + Phenylpyruvate in the cytosol. prephenate hydro-lyase (decarboxylating; phenylpyruvate-forming) (EC 4.2.1.91, 4.2.1.51), no gene assigned.

Pentose phosphate pathway
- ribose-5-phosphate → D-Ribulose5-phosphate in the cytosol. D-ribose-5-phosphate aldose-ketose-isomerase (EC 5.3.1.6), no gene assigned.

superpathway of trimethylamine degradation
- ATP + L-Glutamate + Methanamine → N5-Methyl-L-glutamine + ADP + Phosphate + H+ in the cytosol. L-Glutamate:methylamine ligase (ADP-forming) (EC 6.3.4.12), no gene assigned.

Valine, leucine and isoleucine degradation
- NADH + NH3 + H+ + 3-Methyl-2-oxobutanoate → H2O + NAD + L-Valine in the cytosol. L-Valine:NAD+ oxidoreductase(deaminating) (EC 1.4.1.23, 1.4.1.-, 1.4.1.9), no gene assigned.

Transport, Nuclear
- L-Aspartate [extracellular space] + H+ [extracellular space] → L-Aspartate [cytosol] + H+ [cytosol]. Aspartate-H+ symport, no gene assigned.

Citric Acid Cycle
- Fumarate + Menaquinol 8 → Succinate + Menaquinone 8 in the cytosol. fumarate reductase (EC 1.3.99.1), no gene assigned.
- Fumarate + 2-Demethylmenaquinol 8 → Succinate + 2-Demethylmenaquinone 8 in the cytosol. fumarate reductase (EC 1.3.99.1), no gene assigned.

Chloroalkane and chloroalkene degradation
- NADH + Formate + 2 H+ → H2O + NAD + Formaldehyde in the cytosol. Formaldehyde:NAD+ oxidoreductase (EC 1.2.1.46), no gene assigned.

Fatty Acid Metabolism
- 2 NADPH + 3 H+ + Malonyl-CoA + Palmitate → H2O + 2 NADP + CoA + CO2 + ocdca in the cytosol. fatty acid synthase (n-C18:0), no gene assigned.

UREA CYCLE
- 2 ATP + NH3 + H2CO3 → Carbamoylphosphate + 2 ADP + Phosphate + 2 H+ in the cytosol. rxn07456 (EC 6.3.4.16, 6.3.5.5), no gene assigned.

Fatty acid biosynthesis
- H+ + Malonyl-CoA + ACP → CoA + Malonyl-acyl-carrierprotein- in the cytosol. Malonyl-CoA:[acyl-carrier-protein] S-malonyltransferase (EC 2.3.1.85, 2.3.1.86, 2.3.1.39), no gene assigned.

D-Glutamine and D-glutamate metabolism
- ATP + L-Alanine + UDP-MurNAc → UDP-N-acetylmuramoyl-L-alanine + ADP + Phosphate + H+ in the cytosol. UDP-N-acetylmuramate:L-alanine ligase (ADP-forming) (EC 6.3.2.8), no gene assigned.
- ATP + D-Glutamate + UDP-N-acetylmuramoyl-L-alanine → ADP + Phosphate + H+ + UDP-N-acetylmuramoyl-L-alanyl-D-glutamate in the cytosol. UDP-N-acetylmuramoyl-L-alanine:D-glutamate ligase(ADP-forming) (EC 6.3.2.9), no gene assigned.

Thiamine metabolism
- Thiamin + ATP → AMP + TPP + H+ in the cytosol. ATP:thiamine diphosphotransferase (EC 2.7.6.2), no gene assigned.
- Pyruvate + H+ + Glyceraldehyde3-phosphate → CO2 + 1-deoxy-D-xylulose5-phosphate in the cytosol. 1-Deoxy-D-xylulose-5-phosphate pyruvate-lyase (carboxylating) (EC 2.2.1.7), no gene assigned.

Vitamin B6 metabolism
- L-Glutamine + Glyceraldehyde3-phosphate + D-Ribulose5-phosphate → 3 H2O + Phosphate + Pyridoxal phosphate + L-Glutamate + H+ in the cytosol. Pyridoxal 5-phosphate synthase, no gene assigned.